Porphyrin and chlorophyll metabolism in Alteromonas stellipolaris
Subsystem of KBase model GCF_001562115.1, a genome-scale metabolic model of Alteromonas stellipolaris. It holds 24 reactions and 16 genes.
The model file names no subsystems; reactions are grouped by the subsystem or pathway that their identifiers have in BiGG, VMH, KEGG or MetaCyc, so a group may be only a fragment of its pathway.

1. Uroporphyrinogen I carboxy-lyase, EC 4.1.1.37
   4 H+ + UroporphyrinogenI <=> 4 CO2 + CoproporphyrinogenI  (cytosol)
   Genes: AVL57_RS18230
   KEGG R04972

2. adenosylcobyric acid:(R)-1-aminopropan-2-yl phosphate ligase, EC 6.3.1.10
   ATP + (R)-1-Aminopropan-2-yl phosphate + Adenosylcobyric acid <=> ADP + Phosphate + H+ + Adenosyl cobinamide phosphate  (cytosol)
   Genes: AVL57_RS15720
   KEGG R06529

3. Adenosyl cobinamide phosphate guanyltransferase, EC 2.7.7.62
   GTP + Adenosyl cobinamide phosphate => PPi + H+ + Adenosylcobinamide-GDP  (cytosol)
   KEGG R05222

4. Adenosylcobalamin 5'-phosphate synthase, EC 2.7.8.26
   alpha-Ribazole + Adenosylcobinamide-GDP => H+ + GMP + Calomide  (cytosol)
   KEGG R05223

5. 5-aminolevulinate hydro-lyase (adding 5-aminolevulinate and cyclizing; porphobilinogen-forming), EC 4.2.1.24
   2 5-Aminolevulinate => 2 H2O + H+ + Porphobilinogen  (cytosol)
   Genes: AVL57_RS02355
   KEGG R00036

6. porphobilinogen:(4-[2-carboxyethyl]-3-[carboxymethyl]pyrrol-2-yl)methyltransferase (hydrolysing), EC 2.5.1.61, 4.3.1.8
   H2O + 4 Porphobilinogen => 4 NH3 + Hydroxymethylbilane  (cytosol)
   Genes: AVL57_RS00785
   KEGG R00084

7. Hydroxymethylbilane hydro-lyase(cyclizing), EC 4.2.1.75
   Hydroxymethylbilane <=> H2O + UroporphyrinogenIII  (cytosol)
   Genes: AVL57_RS00780
   KEGG R03165

8. Uroporphyrinogen-III carboxy-lyase, EC 4.1.1.37
   4 H+ + UroporphyrinogenIII <=> 4 CO2 + CoproporphyrinogenIII  (cytosol)
   Genes: AVL57_RS18230
   KEGG R03197

9. coproporphyrinogen-III:S-adenosyl-L-methionine oxidoreductase(decarboxylating), EC 1.3.98.3, 1.3.99.22
   2 S-Adenosyl-L-methionine + CoproporphyrinogenIII <=> 2 CO2 + 2 L-Methionine + ProtoporphyrinogenIX + 2 5'-Deoxyadenosine  (cytosol)
   Genes: AVL57_RS11095
   KEGG R06895

10. Coproporphyrinogen:oxygen oxidoreductase(decarboxylating), EC 1.3.3.3
   O2 + 2 H+ + CoproporphyrinogenIII <=> 2 H2O + 2 CO2 + ProtoporphyrinogenIX  (cytosol)
   Genes: AVL57_RS00130
   KEGG R03220

11. Protoporphyrinogen-IX:oxygen oxidoreductase, EC 1.3.3.4
   3 O2 + 2 ProtoporphyrinogenIX => 6 H2O + 2 Protoporphyrin  (cytosol)
   KEGG R03222

12. protoheme ferro-lyase (protoporphyrin-forming), EC 4.99.1.1
   Protoporphyrin + Fe2+ <=> Heme + 2 H+  (cytosol)
   Genes: AVL57_RS18165
   KEGG R00310

13. protoheme IX farnesyltransferase, EC 2.5.1.-
   H2O + Heme + Farnesyldiphosphate <=> PPi + H+ + hemeO  (cytosol)
   Genes: AVL57_RS14375 and AVL57_RS19325
   KEGG R07411

14. (S)-4-Amino-5-oxopentanoate 4,5-aminomutase, EC 5.4.3.8
   5-Aminolevulinate <=> L-Glutamate1-semialdehyde  (cytosol)
   Genes: AVL57_RS01940
   KEGG R02272

15. L-glutamate-semialdehyde: NADP+ oxidoreductase(L-glutamyl-tRNA(Glu)-forming), EC 1.2.1.70
   NADPH + H+ + L-Glutamyl-tRNA-Glu <=> NADP + L-Glutamate1-semialdehyde + tRNA-Glu  (cytosol)
   Genes: AVL57_RS07745
   KEGG R04109

16. L-Glutamate:tRNA(Glu) ligase (AMP-forming), EC 6.1.1.17, 6.1.1.24
   ATP + L-Glutamate + tRNA-Glu => PPi + AMP + H+ + L-Glutamyl-tRNA-Glu  (cytosol)
   Genes: AVL57_RS08205
   KEGG R05578

17. S-Adenosyl-L-methionine:uroporphyrin-III C-methyltransferase, EC 4.99.1.4
   2 H+ + Siroheme <=> Sirohydrochlorin + Fe2+  (cytosol)
   Genes: AVL57_RS03155 and AVL57_RS03325
   KEGG R02864

18. Fe(II):oxygen oxidoreductase, EC 1.16.3.1
   O2 + 4 H+ + 4 Fe2+ <=> 2 H2O + 4 fe3  (cytosol)
   Genes: AVL57_RS02415
   KEGG R00078

19. adenosylcobyric acid:(R)-1-aminopropan-2-ol ligase (ADP-forming), EC 6.3.1.10
   ATP + 1-Aminopropan-2-ol + Adenosylcobyric acid <=> ADP + Phosphate + H+ + Adenosyl cobinamide  (cytosol)
   Genes: AVL57_RS15720
   KEGG R07302

20. Adenosyl cobinamide kinase, EC 2.7.1.156
   ATP + Adenosyl cobinamide => ADP + H+ + Adenosyl cobinamide phosphate  (cytosol)
   KEGG R05221

21. Nicotinate-nucleotide:dimethylbenzimidazole phospho-D-ribosyltransferase, EC 2.4.2.21
   Nicotinate ribonucleotide + Dimethylbenzimidazole => H+ + Niacin + alpha-Ribazole 5'-phosphate  (cytosol)
   KEGG R04148

22. alpha-ribazole 5-phosphate phosphatase, EC 3.1.3.73
   H2O + alpha-Ribazole 5'-phosphate => Phosphate + alpha-Ribazole  (cytosol)
   KEGG R04594

23. ATP:cobinamide Cobeta-adenosyltransferase, EC 2.5.1.17
   ATP + H+ + Cobinamide => Triphosphate + Adenosyl cobinamide  (cytosol)
   KEGG R07268

24. S-Adenosyl-L-methionine:uroporphyrin-III C-methyltransferase, EC 1.3.1.76
   NAD + Precorrin 2 => NADH + 2 H+ + Sirohydrochlorin  (cytosol)
   KEGG R03947

Genes: AVL57_RS18230, AVL57_RS15720, AVL57_RS00785, AVL57_RS00780, AVL57_RS08205, AVL57_RS02355, AVL57_RS01940, AVL57_RS11095, AVL57_RS14375, AVL57_RS19325, AVL57_RS00130, AVL57_RS02415, AVL57_RS03155, AVL57_RS03325, AVL57_RS07745, AVL57_RS18165